Pyruvate metabolism in Legionella pneumophila
Subsystem of 446.995 (emmamglass/PATHGENN), a genome-scale metabolic model of Legionella pneumophila. It holds 9 reactions and 17 genes.
The model file names no subsystems; reactions are grouped by the subsystem or pathway that their identifiers have in BiGG, VMH, KEGG or MetaCyc, so a group may be only a fragment of its pathway.
The model names genes by KEGG entries, such as lpn:lpg1882. These are probably homologs, not this organism's own genes.

1. (R)-S-Lactoylglutathione methylglyoxal-lyase (isomerizing) (rxn38132_c), EC 4.4.1.5
   (R)-S-Lactoylglutathione ⇌ GSH + 2-Oxopropanal  (cytosol)
   Genes: lpn:lpg1882 or lwa:SAMEA4504053_0317 or nct:NMSP_0817 or geo:Geob_0934

2. Glyoxalase Ii (rxn33079_c), EC 3.1.2.6
   H2O + (R)-S-Lactoylglutathione ⇌ D-Lactate + GSH + H+  (cytosol)
   Genes: paef:R50345_12285 or lpf:lpl1257 or tped:TPE_0046

3. Acylphosphatase (rxn34196_c), EC 3.6.1.7
   Acetylphosphate + H2O → Phosphate + Acetate + H+  (cytosol)
   Genes: lpf:lpl1848 or pecq:AD017_30410

4. ATP:acetate adenylyltransferase (rxn32413_c), EC 6.2.1.1
   Acetate + ATP → Acetyl adenylate + PPi  (cytosol)
   Genes: lpf:lpl0126 or lok:Loa_02491

5. Acetyl Adenylate:Coa Acetyltransferase (rxn33484_c), EC 6.2.1.1
   CoA + Acetyl adenylate ⇌ AMP + Acetyl-CoA + H+  (cytosol)
   Genes: lpf:lpl0126 or lok:Loa_02491

6. 'malic' enzyme (rxn37872_c), EC 1.1.1.38, 1.1.1.39
   L-Malate + NAD ⇌ NADH + CO2 + Pyruvate  (cytosol)
   Genes: lpf:lpl2901 or lpn:lpg0651 or lpn:lpg1280

7. ATP:pyruvate, water phosphotransferase (rxn33266_c), EC 2.7.9.2
   H2O + ATP + Pyruvate → Phosphate + AMP + Phosphoenolpyruvate + 3 H+  (cytosol)
   Genes: lpf:lpl0838

8. Phosphoenolpyruvate Carboxylase (rxn32421_c), EC 4.1.1.31
   H2O + CO2 + Phosphoenolpyruvate ⇌ Phosphate + Oxaloacetate + H+  (cytosol)
   Genes: lpn:lpg1607

9. NTP:pyruvate O2-phosphotransferase (rxn01667_c), EC 2.7.1.40
   NTP + Pyruvate ⇌ NDP + Phosphoenolpyruvate + H+  (cytosol)
   Genes: lpf:lpl0136